One subsystem of AGORA2 Escherichia coli EPECa14, a genome-scale metabolic model of Escherichia coli EPECa14, version 2.01: 27 reactions and 35 genes.

- 5 Methyltetrahydropteroyltri L glutamate + S-Adenosyl-L-homocysteine + H+ ⇌ S-Adenosyl-L-methionine + Tetrahydropteroyltri L glutamate in the cytosol. Methyltransferase (EC 2.1.1.-), encoded by ECEPECA14_RS12775.
- 3 S-Adenosyl-L-methionine ⇌ 3 5-Methylthioadenosine + 4 H+ + Nicotianamine in the cytosol. S-adenosyl-L-methionine:S-adenosyl-L-methionine 3-amino-3-carboxypropyltransferase, encoded by ECEPECA14_RS17690.
- S-Adenosyl-L-homocysteine + H2O ⇌ Adenine + S-Ribosyl-L-homocysteine in the cytosol. S-adenosylhomocysteine nucleosidase reversible (EC 3.2.2.9), encoded by ECEPECA14_RS24015 and ECEPECA14_RS24015.
- S-Ribosyl-L-homocysteine → 4,5-dihydroxy-2,3-pentanedione + L-homocysteine in the cytosol. S-ribosylhomocysteine cleavage enzyme (EC 4.4.1.21), encoded by ECEPECA14_RS11920 or WP_001130220.1.
- L-homocysteine + L-serine → L-cystathionine + H2O in the cytosol. Cystathionine Beta-Synthase (EC 4.2.1.22), encoded by 670893.4.1723_5.peg or 670893.4.1729_7.peg.
- L-cystathionine + H2O → L-homocysteine + Ammonium + Pyruvate in the cytosol. cystathionine b-lyase (EC 4.4.1.8), encoded by 670893.4.3367_18.peg.
- 5-Methyltetrahydrofolate + L-homocysteine → H+ + L-methionine + 5,6,7,8-Tetrahydrofolate in the cytosol. Methionine Synthase (EC 2.1.1.13), encoded by 670893.4.2449.peg.
- ATP + H2O + L-methionine → S-Adenosyl-L-methionine + phosphate + Diphosphate in the cytosol. Methionine Adenosyltransferase (EC 2.5.1.6), encoded by ECEPECA14_RS10595.
- H2O + L-methionine → 2-Oxobutanoate + Methanethiol + Ammonium in the cytosol. methionine g lyase (EC 4.4.1.11), encoded by ECEPECA14_RS02685.
- H2O + O-Succinyl-L-homoserine ⇌ 2-Oxobutanoate + H+ + Ammonium + Succinate in the cytosol. O-succinylhomoserine lyase (elimination), reversible (EC 4.2.99.9), encoded by ECEPECA14_RS07820 or WP_001341952.1.
- L-cysteine + O-Succinyl-L-homoserine ⇌ L-cystathionine + H+ + Succinate in the cytosol. O-succinylhomoserine lyase reversible (EC 4.2.99.9), encoded by WP_001341952.1 or ECEPECA14_RS07820.
- L-methionine ⇌ 2-Aminobut-2-enoate + Methanethiol in the cytosol. L-methionine methanethiol-lyase, encoded by ECEPECA14_RS02685.
- L-Methionine Sulfoxide + Reduced thioredoxin ⇌ H2O + L-methionine + Oxidized thioredoxin in the cytosol. L-methionine-S-oxide reductase, reversible (EC 1.8.4.13, 1.8.4.14), encoded by ECEPECA14_RS22360.
- O-Acetyl-L-serine + Reduced thioredoxin + thiosulfate(2-) ⇌ Acetate + L-cysteine + H+ + Sulfite + Oxidized thioredoxin in the cytosol. cysteine synthase (Thiosulfate) (EC 2.5.1.47), encoded by ECEPECA14_RS17690.
- L-cysteine + H2O → Hydrogen sulfide + Ammonium + Pyruvate in the cytosol. Cysteine Desulfhydrase (EC 4.4.1.1), encoded by ECEPECA14_RS10380 or WP_001341873.1.
- O-Acetyl-L-serine + Hydrogen sulfide → Acetate + L-cysteine + H+ in the cytosol. cysteine synthase (EC 2.5.1.47), encoded by 670893.4.1723_5.peg or 670893.4.1729_7.peg.
- 2-Oxoglutarate + L-cysteine ⇌ L-glutamate + 3-mercaptopyruvate in the cytosol. Cysteine Transaminase (EC 2.6.1.1, 2.6.1.3), encoded by WP_000612044.1.
- 2-keto-4-methylthiobutyrate + L-glutamate → 2-Oxoglutarate + L-methionine in the cytosol. 2-keto-4-methylthiobutyrate transamination (EC 2.6.1.5, 2.6.1.57), encoded by ECEPECA14_RS06270.
- 3-mercaptopyruvate + Sulfite → Pyruvate + thiosulfate(2-) in the cytosol. 3-Mercaptopyruvate:Cyanide Sulfurtransferase (EC 2.8.1.2), encoded by WP_000951213.1 or ECEPECA14_RS14940.
- 3-Sulfolactate ⇌ H+ + Pyruvate + Sulfite in the cytosol. 3-sulfolactate bisulfite-lyase, encoded by WP_001237796.1 or ECEPECA14_RS03335.
- hydrogen cyanide + 3-mercaptopyruvate → H+ + Pyruvate + thiocyanate in the cytosol. 3-Mercaptopyruvate Sulfurtransferase (EC 2.8.1.2), encoded by WP_000951213.1 or ECEPECA14_RS14940.
- O-Acetyl-L-homoserine + L-cysteine → Acetate + L-cystathionine + H+ in the cytosol. O-Acetyl-L-homoserine succinate-lyase (adding cysteine) (EC 2.5.1.48), encoded by 670893.4.3932.peg.
- 5 Methyltetrahydropteroyltri L glutamate + L-homocysteine → L-methionine + Tetrahydropteroyltri L glutamate in the cytosol. 5 methyltetrahydropteroyltriglutamate homocysteine S methyltransferase (EC 2.1.1.14), encoded by 670893.4.2818_18.peg.
- L-homoserine + Succinyl-CoA → CoA + O-Succinyl-L-homoserine in the cytosol. homoserine O-succinyltransferase (EC 2.3.1.46), encoded by 670893.4.2457.peg.
- Phosphoadenosine phosphosulfate + Reduced thioredoxin → 2 H+ + adenosine 3,5-bismonophosphate(4-) + Sulfite + Oxidized thioredoxin in the cytosol. RE3009C, encoded by (ECEPECA14_RS11520 and unknown gene) or (WP_000213028.1 or WP_000526492.1).
- Acetyl-CoA + L-serine → O-Acetyl-L-serine + CoA in the cytosol. Serine acetyltransferase (EC 2.3.1.30), encoded by 670893.4.2573_1.peg or 670893.4.5140_1.peg.
- L-serine → Ammonium + Pyruvate in the cytosol. L-Serine Ammonia-Lyase Ec:4.3.1.17, encoded by WP_000624298.1 or WP_000622115.1 or ((ECEPECA14_RS04090 or ECEPECA14_RS11340 or ECEPECA14_RS09895) and (ECEPECA14_RS09895 or ECEPECA14_RS11340 or ECEPECA14_RS04090)).

Genes: ECEPECA14_RS12775, ECEPECA14_RS24015, ECEPECA14_RS17690, ECEPECA14_RS10380, WP_001341873.1, 670893.4.1723_5.peg, 670893.4.1729_7.peg, WP_000612044.1, 670893.4.3367_18.peg, WP_000951213.1, ECEPECA14_RS14940, 670893.4.2457.peg, ECEPECA14_RS10595, 670893.4.3932.peg, ECEPECA14_RS02685, 670893.4.2449.peg, ECEPECA14_RS22360, 670893.4.2818_18.peg, ECEPECA14_RS11520, WP_000213028.1, WP_000526492.1, ECEPECA14_RS11920, WP_001130220.1, 670893.4.2573_1.peg, 670893.4.5140_1.peg, WP_001341952.1, ECEPECA14_RS07820, WP_001237796.1, ECEPECA14_RS03335, ECEPECA14_RS06270, WP_000624298.1, WP_000622115.1, ECEPECA14_RS04090, ECEPECA14_RS11340, ECEPECA14_RS09895

Subsystem: Methionine and cysteine metabolism